propanoyl-CoA degradation II in an organism or community that the file does not name
Subsystem of GCA_000024945.1 (dienerlab/2026_strain_course), a genome-scale metabolic model of an organism or community that the file does not name. It holds 3 reactions and 1 gene.

1. 3-Oxopropanoate:NAD+ oxidoreductase (decarboxylating, CoA-acetylating), EC 1.2.1.18
   NAD + CoA + 3-Oxopropanoate -> CO2 + NADH + Acetyl-CoA  (cytosol)
   Genes: CP001820_1_1384

2. 3-Oxopropanoate:NADP+ oxidoreductase (decarboxylating, CoA-acetylating), EC 1.2.1.18
   NADP + CoA + 3-Oxopropanoate -> CO2 + NADPH + Acetyl-CoA  (cytosol)
   Genes: CP001820_1_1384

3. 3-oxopropanoate:NADP+ oxidoreductase (CoA-malonylating), EC 1.2.1.18
   NADP + CoA + 3-Oxopropanoate <-> H+ + NADPH + Malonyl-CoA  (cytosol)
   Genes: CP001820_1_1384